Riboflavin metabolism in Ehrlichia ruminantium str. Gardel
Subsystem of Ehrlichia ruminantium str. Gardel (ModelSEED/ProjectNotebooks), a genome-scale metabolic model of Ehrlichia ruminantium str. Gardel. It holds 9 reactions and 7 genes.
The model file names no subsystems; reactions are grouped by the subsystem or pathway that their identifiers have in BiGG, VMH, KEGG or MetaCyc, so a group may be only a fragment of its pathway.

1. pyrimidine phosphatase, EC 3.1.3.-, 3.1.3.104
   5-Amino-6--5-phosphoribitylaminouracil + H2O → 4--1-D-Ribitylamino-5-aminouracil + H+ + Phosphate  (cytosol)
   Genes: GAP

2. 6,7-Dimethyl-8-(1-D-ribityl)lumazine:6,7-dimethyl-8-(1-D-ribityl), EC 2.5.1.78
   4--1-D-Ribitylamino-5-aminouracil + 3-4-dihydroxy-2-butanone4-phosphate ⇌ 6-7-Dimethyl-8--1-D-ribityllumazine + H+ + Phosphate + 2 H2O  (cytosol)
   Genes: peg_514

3. 6,7-Dimethyl-8-(1-D-ribityl)lumazine:6,7-dimethyl-8-(1-D-ribityl), EC 2.5.1.9
   2 6-7-Dimethyl-8--1-D-ribityllumazine → Riboflavin + 4--1-D-Ribitylamino-5-aminouracil  (cytosol)
   Genes: peg_787

4. ATP:riboflavin 5'-phosphotransferase, EC 2.7.1.26
   Riboflavin + ATP ⇌ ADP + FMN  (cytosol)
   Genes: peg_950

5. ATP:FMN adenylyltransferase, EC 2.7.7.2
   ATP + FMN → PPi + FAD  (cytosol)
   Genes: peg_950

6. 3,4-Dihydroxy-2-butanone 4-phosphate synthase, EC 4.1.99.12
   D-Ribulose5-phosphate → 3-4-dihydroxy-2-butanone4-phosphate + H+ + Formate  (cytosol)
   Genes: peg_156

7. GTP 7,8-8,9-dihydrolase (pyrophosphate-forming), EC 3.5.4.25
   GTP + 3 H2O → PPi + 2,5-Diamino-6-(5'-phosphoribosylamino)-4-pyrimidineone + H+ + Formate  (cytosol)
   Genes: peg_100

8. 2,5-Diamino-6-hydroxy-4-(5-phosphoribosylamino)-pyrimidine, EC 3.5.4.26
   2,5-Diamino-6-(5'-phosphoribosylamino)-4-pyrimidineone + H+ + H2O → 5-Amino-6--5-phosphoribosylaminouracil + NH3  (cytosol)
   Genes: peg_191

9. 5-amino-6-(5-phosphoribitylamino)uracil:NADP+ 1'-oxidoreductase, EC 1.1.1.193
   5-Amino-6--5-phosphoribitylaminouracil + NADP ⇌ NADPH + H+ + 5-Amino-6--5-phosphoribosylaminouracil  (cytosol)
   Genes: peg_191